A KEGG organism pathway
Organism: Devosia rhizosphaerae (Prokaryotes > Bacteria > Alphaproteobacteria > Devosia)
The steps and any description are KEGG's general ones. This genome's genes are matched to them by orthology.
Only part of this genome's gene assignments is listed here. (part 1 of 4)

Reaction sequence 1 (genes listed for only part of it)
1. Acetyl-[acyl-carrier protein] + Malonyl-[acyl-carrier protein] <=> Acetoacetyl-[acp]. Acetyl-[acyl-carrier protein] + Malonyl-[acyl-carrier protein] <=> Acetoacetyl-[acp] + CO2 + Acyl-carrier protein (R04355, EC 2.3.1.179, 2.3.1.41). Catalysed by 3-oxoacyl-[acyl-carrier-protein] synthase I: fabB (QOV41_00175); 3-oxoacyl-[acyl-carrier-protein] synthase II: fabF (QOV41_14345).
2. Acetoacetyl-[acp] <=> (3R)-3-Hydroxybutanoyl-[acyl-carrier protein]. Reaction R04533.
3. (3R)-3-Hydroxybutanoyl-[acyl-carrier protein] <=> But-2-enoyl-[acyl-carrier protein]. (3R)-3-Hydroxybutanoyl-[acyl-carrier protein] <=> But-2-enoyl-[acyl-carrier protein] + H2O (R04428, EC 4.2.1.59). Catalysed by 3-hydroxyacyl-[acyl-carrier protein] dehydratase / trans-2-decenoyl-[acyl-carrier protein] isomerase: fabA (QOV41_00180); 3-hydroxyacyl-[acyl-carrier-protein] dehydratase: fabZ (QOV41_10830).
4. But-2-enoyl-[acyl-carrier protein] <=> Butyryl-[acp]. Butyryl-[acp] + NAD+ <=> But-2-enoyl-[acyl-carrier protein] + NADH + H+ (R04429, EC 1.3.1.9). Catalysed by enoyl-[acyl-carrier protein] reductase I: fabI (QOV41_16195). Alternatively: Butyryl-[acp] + NADP+ <=> But-2-enoyl-[acyl-carrier protein] + NADPH + H+ (R04430, EC 1.3.1.10). Catalysed by enoyl-[acyl-carrier protein] reductase I: fabI.
5. Butyryl-[acp] + Malonyl-[acyl-carrier protein] <=> 3-Oxohexanoyl-[acp]. Butyryl-[acp] + Malonyl-[acyl-carrier protein] <=> 3-Oxohexanoyl-[acp] + CO2 + Acyl-carrier protein (R04952, EC 2.3.1.179, 2.3.1.41). Catalysed by 3-oxoacyl-[acyl-carrier-protein] synthase I: fabB; 3-oxoacyl-[acyl-carrier-protein] synthase II: fabF.
6. 3-Oxohexanoyl-[acp] <=> (3R)-3-Hydroxyhexanoyl-[acyl-carrier protein]. Reaction R04953.
7. (3R)-3-Hydroxyhexanoyl-[acyl-carrier protein] <=> trans-Hex-2-enoyl-[acp]. (3R)-3-Hydroxyhexanoyl-[acyl-carrier protein] <=> trans-Hex-2-enoyl-[acp] + H2O (R04954, EC 4.2.1.59). Catalysed by 3-hydroxyacyl-[acyl-carrier protein] dehydratase / trans-2-decenoyl-[acyl-carrier protein] isomerase: fabA; 3-hydroxyacyl-[acyl-carrier-protein] dehydratase: fabZ.
8. trans-Hex-2-enoyl-[acp] <=> Hexanoyl-[acp]. Hexanoyl-[acp] + NAD+ <=> trans-Hex-2-enoyl-[acp] + NADH + H+ (R04955, EC 1.3.1.9). Catalysed by enoyl-[acyl-carrier protein] reductase I: fabI. Alternatively: Hexanoyl-[acp] + NADP+ <=> trans-Hex-2-enoyl-[acp] + NADPH + H+ (R04956, EC 1.3.1.10). Catalysed by enoyl-[acyl-carrier protein] reductase I: fabI.
9. Hexanoyl-[acp] + Malonyl-[acyl-carrier protein] <=> 3-Oxooctanoyl-[acp]. Hexanoyl-[acp] + Malonyl-[acyl-carrier protein] <=> 3-Oxooctanoyl-[acp] + CO2 + Acyl-carrier protein (R04957, EC 2.3.1.179, 2.3.1.41). Catalysed by 3-oxoacyl-[acyl-carrier-protein] synthase I: fabB; 3-oxoacyl-[acyl-carrier-protein] synthase II: fabF.
10. 3-Oxooctanoyl-[acp] <=> (3R)-3-Hydroxyoctanoyl-[acyl-carrier protein]. Reaction R04536.
11. (3R)-3-Hydroxyoctanoyl-[acyl-carrier protein] <=> trans-Oct-2-enoyl-[acp]. (3R)-3-Hydroxyoctanoyl-[acyl-carrier protein] <=> trans-Oct-2-enoyl-[acp] + H2O (R04537, EC 4.2.1.59). Catalysed by 3-hydroxyacyl-[acyl-carrier protein] dehydratase / trans-2-decenoyl-[acyl-carrier protein] isomerase: fabA; 3-hydroxyacyl-[acyl-carrier-protein] dehydratase: fabZ.
12. trans-Oct-2-enoyl-[acp] <=> Octanoyl-[acp]. Octanoyl-[acp] + NAD+ <=> trans-Oct-2-enoyl-[acp] + NADH + H+ (R04958, EC 1.3.1.9). Catalysed by enoyl-[acyl-carrier protein] reductase I: fabI. Alternatively: Octanoyl-[acp] + NADP+ <=> trans-Oct-2-enoyl-[acp] + NADPH + H+ (R04959, EC 1.3.1.10). Catalysed by enoyl-[acyl-carrier protein] reductase I: fabI.
13. Octanoyl-[acp] + Malonyl-[acyl-carrier protein] <=> 3-Oxodecanoyl-[acp]. Octanoyl-[acp] + Malonyl-[acyl-carrier protein] <=> 3-Oxodecanoyl-[acp] + CO2 + Acyl-carrier protein (R04960, EC 2.3.1.179, 2.3.1.41). Catalysed by 3-oxoacyl-[acyl-carrier-protein] synthase I: fabB; 3-oxoacyl-[acyl-carrier-protein] synthase II: fabF.
14. 3-Oxodecanoyl-[acp] <=> (3R)-3-Hydroxydecanoyl-[acyl-carrier protein]. Reaction R04534.
15. (3R)-3-Hydroxydecanoyl-[acyl-carrier protein] <=> trans-Dec-2-enoyl-[acp]. (3R)-3-Hydroxydecanoyl-[acyl-carrier protein] <=> trans-Dec-2-enoyl-[acp] + H2O (R04535, EC 4.2.1.59). Catalysed by 3-hydroxyacyl-[acyl-carrier protein] dehydratase / trans-2-decenoyl-[acyl-carrier protein] isomerase: fabA; 3-hydroxyacyl-[acyl-carrier-protein] dehydratase: fabZ.
16. trans-Dec-2-enoyl-[acp] <=> Decanoyl-[acp]. Decanoyl-[acp] + NAD+ <=> trans-Dec-2-enoyl-[acp] + NADH + H+ (R04961, EC 1.3.1.9). Catalysed by enoyl-[acyl-carrier protein] reductase I: fabI. Alternatively: Decanoyl-[acp] + NADP+ <=> trans-Dec-2-enoyl-[acp] + NADPH + H+ (R04962, EC 1.3.1.10). Catalysed by enoyl-[acyl-carrier protein] reductase I: fabI.
17. Decanoyl-[acp] + Malonyl-[acyl-carrier protein] <=> 3-Oxododecanoyl-[acp]. Decanoyl-[acp] + Malonyl-[acyl-carrier protein] <=> 3-Oxododecanoyl-[acp] + CO2 + Acyl-carrier protein (R04963, EC 2.3.1.179, 2.3.1.41). Catalysed by 3-oxoacyl-[acyl-carrier-protein] synthase I: fabB; 3-oxoacyl-[acyl-carrier-protein] synthase II: fabF.
18. 3-Oxododecanoyl-[acp] <=> (3R)-3-Hydroxydodecanoyl-[acyl-carrier protein]. Reaction R04964.
19. (3R)-3-Hydroxydodecanoyl-[acyl-carrier protein] <=> trans-Dodec-2-enoyl-[acp]. (3R)-3-Hydroxydodecanoyl-[acyl-carrier protein] <=> trans-Dodec-2-enoyl-[acp] + H2O (R04965, EC 4.2.1.59). Catalysed by 3-hydroxyacyl-[acyl-carrier protein] dehydratase / trans-2-decenoyl-[acyl-carrier protein] isomerase: fabA; 3-hydroxyacyl-[acyl-carrier-protein] dehydratase: fabZ.
20. trans-Dodec-2-enoyl-[acp] <=> Dodecanoyl-[acyl-carrier protein]. Dodecanoyl-[acyl-carrier protein] + NAD+ <=> trans-Dodec-2-enoyl-[acp] + NADH + H+ (R04724, EC 1.3.1.9). Catalysed by enoyl-[acyl-carrier protein] reductase I: fabI. Alternatively: Dodecanoyl-[acyl-carrier protein] + NADP+ <=> trans-Dodec-2-enoyl-[acp] + NADPH + H+ (R04725, EC 1.3.1.10). Catalysed by enoyl-[acyl-carrier protein] reductase I: fabI.
21. Dodecanoyl-[acyl-carrier protein] + Malonyl-[acyl-carrier protein] <=> 3-Oxotetradecanoyl-[acp]. Dodecanoyl-[acyl-carrier protein] + Malonyl-[acyl-carrier protein] <=> 3-Oxotetradecanoyl-[acp] + CO2 + Acyl-carrier protein (R04726, EC 2.3.1.179, 2.3.1.41). Catalysed by 3-oxoacyl-[acyl-carrier-protein] synthase I: fabB; 3-oxoacyl-[acyl-carrier-protein] synthase II: fabF.
22. 3-Oxotetradecanoyl-[acp] <=> (3R)-3-Hydroxytetradecanoyl-[acyl-carrier protein]. Reaction R04566.
23. (3R)-3-Hydroxytetradecanoyl-[acyl-carrier protein] <=> trans-Tetradec-2-enoyl-[acp]. (3R)-3-Hydroxytetradecanoyl-[acyl-carrier protein] <=> trans-Tetradec-2-enoyl-[acp] + H2O (R04568, EC 4.2.1.59). Catalysed by 3-hydroxyacyl-[acyl-carrier protein] dehydratase / trans-2-decenoyl-[acyl-carrier protein] isomerase: fabA; 3-hydroxyacyl-[acyl-carrier-protein] dehydratase: fabZ.
24. trans-Tetradec-2-enoyl-[acp] <=> Tetradecanoyl-[acp]. Tetradecanoyl-[acp] + NAD+ <=> trans-Tetradec-2-enoyl-[acp] + NADH + H+ (R04966, EC 1.3.1.9). Catalysed by enoyl-[acyl-carrier protein] reductase I: fabI. Alternatively: Tetradecanoyl-[acp] + NADP+ <=> trans-Tetradec-2-enoyl-[acp] + NADPH + H+ (R04967, EC 1.3.1.10). Catalysed by enoyl-[acyl-carrier protein] reductase I: fabI.
25. Tetradecanoyl-[acp] + Malonyl-[acyl-carrier protein] <=> 3-Oxohexadecanoyl-[acp]. Tetradecanoyl-[acp] + Malonyl-[acyl-carrier protein] <=> 3-Oxohexadecanoyl-[acp] + CO2 + Acyl-carrier protein (R04968, EC 2.3.1.179, 2.3.1.41). Catalysed by 3-oxoacyl-[acyl-carrier-protein] synthase I: fabB; 3-oxoacyl-[acyl-carrier-protein] synthase II: fabF.
26. 3-Oxohexadecanoyl-[acp] <=> (3R)-3-Hydroxypalmitoyl-[acyl-carrier protein]. Reaction R04543.
27. (3R)-3-Hydroxypalmitoyl-[acyl-carrier protein] <=> trans-Hexadec-2-enoyl-[acp]. (3R)-3-Hydroxypalmitoyl-[acyl-carrier protein] <=> trans-Hexadec-2-enoyl-[acp] + H2O (R04544, EC 4.2.1.59). Catalysed by 3-hydroxyacyl-[acyl-carrier protein] dehydratase / trans-2-decenoyl-[acyl-carrier protein] isomerase: fabA; 3-hydroxyacyl-[acyl-carrier-protein] dehydratase: fabZ.
28. trans-Hexadec-2-enoyl-[acp] <=> Hexadecanoyl-[acp]. Hexadecanoyl-[acp] + NAD+ <=> trans-Hexadec-2-enoyl-[acp] + NADH + H+ (R04969, EC 1.3.1.9). Catalysed by enoyl-[acyl-carrier protein] reductase I: fabI. Alternatively: Hexadecanoyl-[acp] + NADP+ <=> trans-Hexadec-2-enoyl-[acp] + NADPH + H+ (R04970, EC 1.3.1.10). Catalysed by enoyl-[acyl-carrier protein] reductase I: fabI.

Reaction sequence 2 (genes listed for only part of it)
1. Pyruvate <=> (S)-2-Acetolactate. (S)-2-Acetolactate + CO2 <=> 2 Pyruvate (R00226, EC 2.2.1.6). Catalysed by acetolactate synthase I/III small subunit: ilvN (QOV41_07295).
2. (S)-2-Acetolactate <=> 3-Hydroxy-3-methyl-2-oxobutanoic acid (R05071, EC 1.1.1.86). Catalysed by ketol-acid reductoisomerase: ilvC (QOV41_07335).
3. 3-Hydroxy-3-methyl-2-oxobutanoic acid => (R)-2,3-Dihydroxy-3-methylbutanoate. (R)-2,3-Dihydroxy-3-methylbutanoate + NADP+ <=> 3-Hydroxy-3-methyl-2-oxobutanoic acid + NADPH + H+ (R04440, EC 1.1.1.86). Catalysed by ketol-acid reductoisomerase: ilvC.
  Alternative to steps 2-3: (S)-2-Acetolactate => (R)-2,3-Dihydroxy-3-methylbutanoate. (R)-2,3-Dihydroxy-3-methylbutanoate + NADP+ <=> (S)-2-Acetolactate + NADPH + H+ (R04439, EC 1.1.1.86). Catalysed by ketol-acid reductoisomerase: ilvC.
4. (R)-2,3-Dihydroxy-3-methylbutanoate <=> 3-Methyl-2-oxobutanoic acid. (R)-2,3-Dihydroxy-3-methylbutanoate <=> 3-Methyl-2-oxobutanoic acid + H2O (R04441, EC 4.2.1.9). Catalysed by dihydroxy-acid dehydratase: ilvD (QOV41_02565), ilvD (QOV41_09500).
5. 3-Methyl-2-oxobutanoic acid <=> L-Valine. Reaction R01214.
6. New starting compound: 2-Oxobutanoate <=> (S)-2-Aceto-2-hydroxybutanoate. Pyruvate + 2-Oxobutanoate <=> (S)-2-Aceto-2-hydroxybutanoate + CO2 (R08648, EC 2.2.1.6). Catalysed by acetolactate synthase I/III small subunit: ilvN.
7. (S)-2-Aceto-2-hydroxybutanoate <=> (R)-3-Hydroxy-3-methyl-2-oxopentanoate (R05069, EC 1.1.1.86). Catalysed by ketol-acid reductoisomerase: ilvC.
8. (R)-3-Hydroxy-3-methyl-2-oxopentanoate => (R)-2,3-Dihydroxy-3-methylpentanoate. (R)-2,3-Dihydroxy-3-methylpentanoate + NADP+ <=> (R)-3-Hydroxy-3-methyl-2-oxopentanoate + NADPH + H+ (R05068, EC 1.1.1.86). Catalysed by ketol-acid reductoisomerase: ilvC.
9. (R)-2,3-Dihydroxy-3-methylpentanoate <=> (S)-3-Methyl-2-oxopentanoic acid. (R)-2,3-Dihydroxy-3-methylpentanoate <=> (S)-3-Methyl-2-oxopentanoic acid + H2O (R05070, EC 4.2.1.9). Catalysed by dihydroxy-acid dehydratase: ilvD.
10. (S)-3-Methyl-2-oxopentanoic acid <=> L-Isoleucine. Reaction R02199.

Reaction sequence 3 (genes listed for only part of it)
1. 5-Phospho-alpha-D-ribose 1-diphosphate + L-Glutamine <=> 5-Phosphoribosylamine. 5-Phosphoribosylamine + Diphosphate + L-Glutamate <=> L-Glutamine + 5-Phospho-alpha-D-ribose 1-diphosphate + H2O (R01072, EC 2.4.2.14). Catalysed by amidophosphoribosyltransferase: purF (QOV41_14405).
2. 5-Phosphoribosylamine <=> 5'-Phosphoribosylglycinamide. ATP + 5-Phosphoribosylamine + Glycine <=> ADP + Orthophosphate + 5'-Phosphoribosylglycinamide (R04144, EC 6.3.4.13). Catalysed by phosphoribosylamine---glycine ligase: purD (QOV41_16605).
3. 5'-Phosphoribosylglycinamide <=> 5'-Phosphoribosyl-N-formylglycinamide. 10-Formyltetrahydrofolate + 5'-Phosphoribosylglycinamide <=> Tetrahydrofolate + 5'-Phosphoribosyl-N-formylglycinamide (R04325, EC 2.1.2.2). Catalysed by phosphoribosylglycinamide formyltransferase 1: purN (QOV41_11210).
4. 5'-Phosphoribosyl-N-formylglycinamide <=> 2-(Formamido)-N1-(5'-phosphoribosyl)acetamidine. ATP + 5'-Phosphoribosyl-N-formylglycinamide + L-Glutamine + H2O <=> ADP + Orthophosphate + 2-(Formamido)-N1-(5'-phosphoribosyl)acetamidine + L-Glutamate (R04463, EC 6.3.5.3). Catalysed by phosphoribosylformylglycinamidine synthase subunit PurS: purS (QOV41_08135); phosphoribosylformylglycinamidine synthase subunit PurQ / glutaminase: purQ (QOV41_08125); phosphoribosylformylglycinamidine synthase subunit PurL: purL (QOV41_08115).
5. 2-(Formamido)-N1-(5'-phosphoribosyl)acetamidine <=> Aminoimidazole ribotide. ATP + 2-(Formamido)-N1-(5'-phosphoribosyl)acetamidine <=> ADP + Orthophosphate + Aminoimidazole ribotide (R04208, EC 6.3.3.1). Catalysed by phosphoribosylformylglycinamidine cyclo-ligase: purM (QOV41_11205).
6. Aminoimidazole ribotide <=> 5-Carboxyamino-1-(5-phospho-D-ribosyl)imidazole. Reaction R07404.
7. 5-Carboxyamino-1-(5-phospho-D-ribosyl)imidazole <=> 1-(5-Phospho-D-ribosyl)-5-amino-4-imidazolecarboxylate (R07405, EC 5.4.99.18). Catalysed by 5-(carboxyamino)imidazole ribonucleotide mutase: purE (QOV41_04465).
8. 1-(5-Phospho-D-ribosyl)-5-amino-4-imidazolecarboxylate <=> 1-(5'-Phosphoribosyl)-5-amino-4-(N-succinocarboxamide)-imidazole. Reaction R04591.
9. 1-(5'-Phosphoribosyl)-5-amino-4-(N-succinocarboxamide)-imidazole <=> 1-(5'-Phosphoribosyl)-5-amino-4-imidazolecarboxamide. 1-(5'-Phosphoribosyl)-5-amino-4-(N-succinocarboxamide)-imidazole <=> Fumarate + 1-(5'-Phosphoribosyl)-5-amino-4-imidazolecarboxamide (R04559, EC 4.3.2.2). Catalysed by adenylosuccinate lyase: purB (QOV41_08155).
10. 1-(5'-Phosphoribosyl)-5-amino-4-imidazolecarboxamide <=> 1-(5'-Phosphoribosyl)-5-formamido-4-imidazolecarboxamide. 10-Formyltetrahydrofolate + 1-(5'-Phosphoribosyl)-5-amino-4-imidazolecarboxamide <=> Tetrahydrofolate + 1-(5'-Phosphoribosyl)-5-formamido-4-imidazolecarboxamide (R04560, EC 2.1.2.3). Catalysed by phosphoribosylaminoimidazolecarboxamide formyltransferase / IMP cyclohydrolase: purH (QOV41_01195).
11. 1-(5'-Phosphoribosyl)-5-formamido-4-imidazolecarboxamide <=> IMP. IMP + H2O <=> 1-(5'-Phosphoribosyl)-5-formamido-4-imidazolecarboxamide (R01127, EC 3.5.4.10). Catalysed by phosphoribosylaminoimidazolecarboxamide formyltransferase / IMP cyclohydrolase: purH.

Reaction sequence 4 (genes listed for only part of it)
1. 5-Phospho-alpha-D-ribose 1-diphosphate <=> 1-(5-Phospho-D-ribosyl)-ATP. 1-(5-Phospho-D-ribosyl)-ATP + Diphosphate <=> ATP + 5-Phospho-alpha-D-ribose 1-diphosphate (R01071, EC 2.4.2.17). Catalysed by ATP phosphoribosyltransferase: hisG (QOV41_16840).
2. 1-(5-Phospho-D-ribosyl)-ATP <=> Phosphoribosyl-AMP. Reaction R04035.
3. Phosphoribosyl-AMP <=> 5-(5-Phospho-D-ribosylaminoformimino)-1-(5-phosphoribosyl)-imidazole-4-carboxamide. Phosphoribosyl-AMP + H2O <=> 5-(5-Phospho-D-ribosylaminoformimino)-1-(5-phosphoribosyl)-imidazole-4-carboxamide (R04037, EC 3.5.4.19). Catalysed by phosphoribosyl-AMP cyclohydrolase: hisI (QOV41_08320).
4. 5-(5-Phospho-D-ribosylaminoformimino)-1-(5-phosphoribosyl)-imidazole-4-carboxamide <=> N-(5'-Phospho-D-1'-ribulosylformimino)-5-amino-1-(5''-phospho-D-ribosyl)-4-imidazolecarboxamide (R04640, EC 5.3.1.16). Catalysed by phosphoribosylformimino-5-aminoimidazole carboxamide ribotide isomerase: hisA (QOV41_01005).
5. N-(5'-Phospho-D-1'-ribulosylformimino)-5-amino-1-(5''-phospho-D-ribosyl)-4-imidazolecarboxamide <=> D-erythro-1-(Imidazol-4-yl)glycerol 3-phosphate. N-(5'-Phospho-D-1'-ribulosylformimino)-5-amino-1-(5''-phospho-D-ribosyl)-4-imidazolecarboxamide + L-Glutamine <=> D-erythro-1-(Imidazol-4-yl)glycerol 3-phosphate + 1-(5'-Phosphoribosyl)-5-amino-4-imidazolecarboxamide + L-Glutamate (R04558, EC 4.3.2.10). Catalysed by imidazole glycerol-phosphate synthase subunit HisF: hisF (QOV41_00995); imidazole glycerol-phosphate synthase subunit HisH: hisH (QOV41_01010).
6. D-erythro-1-(Imidazol-4-yl)glycerol 3-phosphate <=> 3-(Imidazol-4-yl)-2-oxopropyl phosphate. D-erythro-1-(Imidazol-4-yl)glycerol 3-phosphate <=> 3-(Imidazol-4-yl)-2-oxopropyl phosphate + H2O (R03457, EC 4.2.1.19). Catalysed by imidazoleglycerol-phosphate dehydratase: hisB (QOV41_01020).
7. 3-(Imidazol-4-yl)-2-oxopropyl phosphate <=> L-Histidinol phosphate. Reaction R03243.
8. L-Histidinol phosphate <=> L-Histidinol. Reaction R03013.
9. L-Histidinol <=> L-Histidinal. L-Histidinol + NAD+ <=> L-Histidinal + NADH + H+ (R03012, EC 1.1.1.23). Catalysed by histidinol dehydrogenase: hisD (QOV41_17095).
10. L-Histidinal <=> L-Histidine. L-Histidinal + H2O + NAD+ <=> L-Histidine + NADH + H+ (R01163, EC 1.1.1.23). Catalysed by histidinol dehydrogenase: hisD.

Reaction sequence 5
1. Oxaloacetate + Acetyl-CoA <=> Citrate. Citrate + CoA <=> Acetyl-CoA + H2O + Oxaloacetate (R00351, EC 2.3.3.1, 2.3.3.5). Catalysed by citrate synthase: gltA (QOV41_10845); 2-methylcitrate synthase: prpC (QOV41_19415).
2. Citrate <=> Isocitrate. Citrate <=> cis-Aconitate + H2O (R01325, EC 4.2.1.3). Catalysed by aconitate hydratase A / 2-methylisocitrate dehydratase: acnA (QOV41_01245). Then: Isocitrate <=> cis-Aconitate + H2O (R01900, EC 4.2.1.3). Catalysed by aconitate hydratase A / 2-methylisocitrate dehydratase: acnA. Alternatively: Citrate <=> Isocitrate (R01324, EC 4.2.1.3). Catalysed by aconitate hydratase A / 2-methylisocitrate dehydratase: acnA.
3. Isocitrate <=> 2-Oxoglutarate. Isocitrate + NADP+ <=> Oxalosuccinate + NADPH + H+ (R01899, EC 1.1.1.42). Catalysed by isocitrate dehydrogenase: QOV41_08020. Then: Oxalosuccinate <=> 2-Oxoglutarate + CO2 (R00268, EC 1.1.1.42). Catalysed by isocitrate dehydrogenase: QOV41_08020. Alternatively: Isocitrate + NADP+ <=> 2-Oxoglutarate + CO2 + NADPH + H+ (R00267, EC 1.1.1.42). Catalysed by isocitrate dehydrogenase: QOV41_08020.

Reaction sequence 6 (genes listed for only part of it)
1. Oxaloacetate <=> Phosphoenolpyruvate. ATP + Oxaloacetate <=> ADP + Phosphoenolpyruvate + CO2 (R00341, EC 4.1.1.49). Catalysed by phosphoenolpyruvate carboxykinase (ATP): pckA (QOV41_18690).
2. Phosphoenolpyruvate <=> 2-Phospho-D-glycerate. 2-Phospho-D-glycerate <=> Phosphoenolpyruvate + H2O (R00658, EC 4.2.1.11). Catalysed by enolase 1/2/3: eno (QOV41_10960).
3. 2-Phospho-D-glycerate <=> 3-Phospho-D-glycerate (R01518, EC 5.4.2.12). Catalysed by 2,3-bisphosphoglycerate-independent phosphoglycerate mutase: gpmI (QOV41_03830).
4. 3-Phospho-D-glycerate <=> 3-Phospho-D-glyceroyl phosphate. Reaction R01512.
5. 3-Phospho-D-glyceroyl phosphate <=> D-Glyceraldehyde 3-phosphate. D-Glyceraldehyde 3-phosphate + Orthophosphate + NAD+ <=> 3-Phospho-D-glyceroyl phosphate + NADH + H+ (R01061, EC 1.2.1.12). Catalysed by glyceraldehyde 3-phosphate dehydrogenase (phosphorylating): gap (QOV41_04575).
6. D-Glyceraldehyde 3-phosphate <=> Glycerone phosphate (R01015, EC 5.3.1.1). Catalysed by triosephosphate isomerase (TIM): tpiA (QOV41_10925).
7. Glycerone phosphate + D-Glyceraldehyde 3-phosphate <=> D-Fructose 1,6-bisphosphate. Reaction R01068.
8. D-Fructose 1,6-bisphosphate <=> D-Fructose 6-phosphate. D-Fructose 1,6-bisphosphate + H2O <=> D-Fructose 6-phosphate + Orthophosphate (R00762, EC 3.1.3.11). Catalysed by fructose-1,6-bisphosphatase I: QOV41_14950; fructose-1,6-bisphosphatase II / sedoheptulose-1,7-bisphosphatase: glpX (QOV41_12410).

Reaction sequence 7 (genes listed for only part of it)
1. L-Aspartate <=> 4-Phospho-L-aspartate. Reaction R00480.
2. 4-Phospho-L-aspartate <=> L-Aspartate 4-semialdehyde. Reaction R02291.
3. L-Aspartate 4-semialdehyde <=> (2S,4S)-4-Hydroxy-2,3,4,5-tetrahydrodipicolinate. Reaction R10147.
4. (2S,4S)-4-Hydroxy-2,3,4,5-tetrahydrodipicolinate <=> 2,3,4,5-Tetrahydrodipicolinate. 2,3,4,5-Tetrahydrodipicolinate + NAD+ + H2O <=> (2S,4S)-4-Hydroxy-2,3,4,5-tetrahydrodipicolinate + NADH + H+ (R04198, EC 1.17.1.8). Catalysed by 4-hydroxy-tetrahydrodipicolinate reductase: dapB (QOV41_00975). Alternatively: 2,3,4,5-Tetrahydrodipicolinate + NADP+ + H2O <=> (2S,4S)-4-Hydroxy-2,3,4,5-tetrahydrodipicolinate + NADPH + H+ (R04199, EC 1.17.1.8). Catalysed by 4-hydroxy-tetrahydrodipicolinate reductase: dapB.
5. 2,3,4,5-Tetrahydrodipicolinate <=> N-Succinyl-2-L-amino-6-oxoheptanedioate. Succinyl-CoA + 2,3,4,5-Tetrahydrodipicolinate + H2O <=> CoA + N-Succinyl-2-L-amino-6-oxoheptanedioate (R04365, EC 2.3.1.117). Catalysed by 2,3,4,5-tetrahydropyridine-2,6-dicarboxylate N-succinyltransferase: dapD (QOV41_17950).
6. N-Succinyl-2-L-amino-6-oxoheptanedioate <=> N-Succinyl-LL-2,6-diaminoheptanedioate. Reaction R04475.
7. N-Succinyl-LL-2,6-diaminoheptanedioate <=> LL-2,6-Diaminoheptanedioate. N-Succinyl-LL-2,6-diaminoheptanedioate + H2O <=> Succinate + LL-2,6-Diaminoheptanedioate (R02734, EC 3.5.1.18). Catalysed by succinyl-diaminopimelate desuccinylase: dapE (QOV41_17945).
8. LL-2,6-Diaminoheptanedioate <=> meso-2,6-Diaminoheptanedioate (R02735, EC 5.1.1.7). Catalysed by diaminopimelate epimerase: dapF (QOV41_01685).
9. meso-2,6-Diaminoheptanedioate <=> L-Lysine. meso-2,6-Diaminoheptanedioate <=> L-Lysine + CO2 (R00451, EC 4.1.1.20). Catalysed by diaminopimelate decarboxylase: lysA (QOV41_02235).

Reaction sequence 8
1. D-Glucose 1-phosphate <=> ADP-glucose. ATP + D-Glucose 1-phosphate <=> Diphosphate + ADP-glucose (R00948, EC 2.7.7.27). Catalysed by glucose-1-phosphate adenylyltransferase: glgC (QOV41_06835).
2. ADP-glucose <=> Amylose. ADP-glucose + Amylose <=> ADP + Amylose (R02421, EC 2.4.1.21). Catalysed by starch synthase: glgA (QOV41_06840).
3. Amylose <=> Starch (R02110, EC 2.4.1.18). Catalysed by 1,4-alpha-glucan branching enzyme: glgB (QOV41_06830), glgB (QOV41_10525).
4. Starch <=> Maltodextrin. Starch + n H2O <=> (n+1) Maltodextrin (R11261, EC 3.2.1.68). Catalysed by isoamylase: glgX (QOV41_15885).
5. Maltodextrin <=> 1-alpha-D-[(1->4)-alpha-D-Glucosyl](n-1)-alpha-D-glucopyranoside (R01824, EC 5.4.99.15). Catalysed by (1->4)-alpha-D-glucan 1-alpha-D-glucosylmutase: treY (QOV41_04105).
6. 1-alpha-D-[(1->4)-alpha-D-Glucosyl](n-1)-alpha-D-glucopyranoside <=> alpha,alpha-Trehalose. 1-alpha-D-[(1->4)-alpha-D-Glucosyl](n-1)-alpha-D-glucopyranoside + H2O <=> alpha,alpha-Trehalose + Maltodextrin (R11256, EC 3.2.1.141). Catalysed by maltooligosyltrehalose trehalohydrolase: treZ (QOV41_10520).

Reaction sequence 9 (genes listed for only part of it)
1. D-Fructose 6-phosphate <=> D-Glucosamine 6-phosphate. Reaction R00768.
2. D-Glucosamine 6-phosphate <=> alpha-D-Glucosamine 1-phosphate. alpha-D-Glucosamine 1-phosphate <=> D-Glucosamine 6-phosphate (R02060, EC 5.4.2.10). Catalysed by phosphoglucosamine mutase: glmM (QOV41_04690).
3. alpha-D-Glucosamine 1-phosphate <=> N-Acetyl-alpha-D-glucosamine 1-phosphate. Acetyl-CoA + alpha-D-Glucosamine 1-phosphate <=> CoA + N-Acetyl-alpha-D-glucosamine 1-phosphate (R05332, EC 2.3.1.157). Catalysed by bifunctional UDP-N-acetylglucosamine pyrophosphorylase / glucosamine-1-phosphate N-acetyltransferase: glmU (QOV41_11620).
4. N-Acetyl-alpha-D-glucosamine 1-phosphate <=> UDP-N-acetyl-alpha-D-glucosamine. UTP + N-Acetyl-alpha-D-glucosamine 1-phosphate <=> Diphosphate + UDP-N-acetyl-alpha-D-glucosamine (R00416, EC 2.7.7.23). Catalysed by bifunctional UDP-N-acetylglucosamine pyrophosphorylase / glucosamine-1-phosphate N-acetyltransferase: glmU.
5. UDP-N-acetyl-alpha-D-glucosamine <=> UDP-N-acetyl-3-(1-carboxyvinyl)-D-glucosamine. Phosphoenolpyruvate + UDP-N-acetyl-alpha-D-glucosamine <=> UDP-N-acetyl-3-(1-carboxyvinyl)-D-glucosamine + Orthophosphate (R00660, EC 2.5.1.7). Catalysed by UDP-N-acetylglucosamine 1-carboxyvinyltransferase: murA (QOV41_17110).
6. UDP-N-acetyl-3-(1-carboxyvinyl)-D-glucosamine <=> UDP-N-acetylmuramate. UDP-N-acetylmuramate + NAD+ <=> UDP-N-acetyl-3-(1-carboxyvinyl)-D-glucosamine + NADH + H+ (R03191, EC 1.3.1.98). Catalysed by UDP-N-acetylmuramate dehydrogenase: murB (QOV41_14765). Alternatively: UDP-N-acetylmuramate + NADP+ <=> UDP-N-acetyl-3-(1-carboxyvinyl)-D-glucosamine + NADPH + H+ (R03192, EC 1.3.1.98). Catalysed by UDP-N-acetylmuramate dehydrogenase: murB.

Reaction sequence 10 (genes listed for only part of it)
1. Oxaloacetate + Propanoyl-CoA <=> 2-Methylcitrate. 2-Methylcitrate + CoA <=> Propanoyl-CoA + Oxaloacetate + H2O (R00931, EC 2.3.3.5). Catalysed by 2-methylcitrate synthase: prpC.
2. 2-Methylcitrate <=> 2-Methyl-trans-aconitate. Reaction R11263.
3. 2-Methyl-trans-aconitate <=> (Z)-But-2-ene-1,2,3-tricarboxylate. Reaction R11264.
4. (Z)-But-2-ene-1,2,3-tricarboxylate <=> (2S,3R)-3-Hydroxybutane-1,2,3-tricarboxylate. (2S,3R)-3-Hydroxybutane-1,2,3-tricarboxylate <=> (Z)-But-2-ene-1,2,3-tricarboxylate + H2O (R04425, EC 4.2.1.99). Catalysed by aconitate hydratase A / 2-methylisocitrate dehydratase: acnA.
5. (2S,3R)-3-Hydroxybutane-1,2,3-tricarboxylate <=> Succinate. (2S,3R)-3-Hydroxybutane-1,2,3-tricarboxylate <=> Pyruvate + Succinate (R00409, EC 4.1.3.30). Catalysed by methylisocitrate lyase: prpB (QOV41_19410).
6. Succinate <=> Fumarate. Quinone + Succinate <=> Hydroquinone + Fumarate (R02164, EC 1.3.5.1). Catalysed by succinate dehydrogenase flavoprotein subunit: sdhA (QOV41_01545); succinate dehydrogenase cytochrome b subunit: sdhC (QOV41_01555), sdhC (QOV41_09490); succinate dehydrogenase membrane anchor subunit: sdhD (QOV41_01550), sdhD (QOV41_09485).
7. Fumarate <=> (S)-Malate. (S)-Malate <=> Fumarate + H2O (R01082, EC 4.2.1.2). Catalysed by fumarate hydratase, class II: fumC (QOV41_02165).
8. (S)-Malate <=> Oxaloacetate. (S)-Malate + NAD+ <=> Oxaloacetate + NADH + H+ (R00342, EC 1.1.1.37). Catalysed by malate dehydrogenase: mdh (QOV41_05205).

Reaction sequence 11
1. IMP <=> Xanthosine 5'-phosphate. IMP + NAD+ + H2O <=> Xanthosine 5'-phosphate + NADH + H+ (R01130, EC 1.1.1.205). Catalysed by IMP dehydrogenase: guaB (QOV41_14480).
2. Xanthosine 5'-phosphate <=> GMP. ATP + Xanthosine 5'-phosphate + Ammonia <=> AMP + Diphosphate + GMP (R01230, EC 6.3.5.2). Catalysed by GMP synthase (glutamine-hydrolysing): guaA (QOV41_14430). Alternatively: ATP + Xanthosine 5'-phosphate + L-Glutamine + H2O <=> AMP + Diphosphate + GMP + L-Glutamate (R01231, EC 6.3.5.2). Catalysed by GMP synthase (glutamine-hydrolysing): guaA.
3. GMP <=> GDP. ATP + GMP <=> ADP + GDP (R00332, EC 2.7.4.8). Catalysed by guanylate kinase: gmk (QOV41_14335).
4. GDP <=> GTP. ATP + GDP <=> ADP + GTP (R00330, EC 2.7.4.6). Catalysed by nucleoside-diphosphate kinase: ndk (QOV41_14260).

Reaction sequence 12 (genes listed for only part of it)
1. 2-Oxoglutarate + Enzyme N6-(lipoyl)lysine => [Dihydrolipoyllysine-residue succinyltransferase] S-succinyldihydrolipoyllysine. Reaction R00621 then R03316 or R01700.
2. [Dihydrolipoyllysine-residue succinyltransferase] S-succinyldihydrolipoyllysine => Succinyl-CoA + Enzyme N6-(dihydrolipoyl)lysine. Succinyl-CoA + Enzyme N6-(dihydrolipoyl)lysine <=> CoA + [Dihydrolipoyllysine-residue succinyltransferase] S-succinyldihydrolipoyllysine (R02570, EC 2.3.1.61). Catalysed by 2-oxoglutarate dehydrogenase E2 component (dihydrolipoamide succinyltransferase): odhB (QOV41_05230).
3. Enzyme N6-(dihydrolipoyl)lysine <=> Enzyme N6-(lipoyl)lysine. Enzyme N6-(dihydrolipoyl)lysine + NAD+ <=> Enzyme N6-(lipoyl)lysine + NADH + H+ (R07618, EC 1.8.1.4). Catalysed by dihydrolipoyl dehydrogenase: lpdA (QOV41_05240), lpdA (QOV41_11130).
4. Succinyl-CoA <=> Succinate. ATP + Succinate + CoA <=> ADP + Orthophosphate + Succinyl-CoA (R00405, EC 6.2.1.5). Catalysed by succinyl-CoA synthetase alpha subunit: sucD (QOV41_05220); succinyl-CoA synthetase beta subunit: sucC (QOV41_05210).
5. Succinate <=> Fumarate. Reaction R02164 (sdhA, sdhC, sdhD), as in step 6 of reaction sequence 10.
6. Fumarate <=> (S)-Malate. Reaction R01082 (fumC), as in step 7 of reaction sequence 10.
7. (S)-Malate <=> Oxaloacetate. Reaction R00342 (mdh), as in step 8 of reaction sequence 10.

Reaction sequence 13
1. beta-D-Glucose 6-phosphate <=> D-Glucono-1,5-lactone 6-phosphate. beta-D-Glucose 6-phosphate + NADP+ <=> D-Glucono-1,5-lactone 6-phosphate + NADPH + H+ (R02736, EC 1.1.1.363, 1.1.1.49). Catalysed by glucose-6-phosphate 1-dehydrogenase: zwf (QOV41_16645). Alternatively: beta-D-Glucose 6-phosphate + NAD+ <=> D-Glucono-1,5-lactone 6-phosphate + NADH + H+ (R10907, EC 1.1.1.363). Catalysed by glucose-6-phosphate 1-dehydrogenase: zwf.
2. D-Glucono-1,5-lactone 6-phosphate <=> 6-Phospho-D-gluconate. D-Glucono-1,5-lactone 6-phosphate + H2O <=> 6-Phospho-D-gluconate (R02035, EC 3.1.1.31). Catalysed by 6-phosphogluconolactonase: pgl (QOV41_16640).
3. 6-Phospho-D-gluconate <=> D-Ribulose 5-phosphate. 6-Phospho-D-gluconate + NADP+ <=> D-Ribulose 5-phosphate + CO2 + NADPH + H+ (R01528, EC 1.1.1.44). Catalysed by 6-phosphogluconate dehydrogenase: gndA (QOV41_08250). Alternatively: 6-Phospho-D-gluconate + NAD+ <=> D-Ribulose 5-phosphate + CO2 + NADH + H+ (R10221, EC 1.1.1.343). Catalysed by 6-phosphogluconate dehydrogenase: gndA.

Reaction sequence 14 (genes listed for only part of it)
1. Chorismate <=> Anthranilate. Chorismate + Ammonia <=> Anthranilate + Pyruvate + H2O (R00985, EC 4.1.3.27). Catalysed by anthranilate synthase component I: trpE (QOV41_10915). Alternatively: Chorismate + L-Glutamine <=> Anthranilate + Pyruvate + L-Glutamate (R00986, EC 4.1.3.27). Catalysed by anthranilate synthase component I: trpE.
2. Anthranilate <=> N-(5-Phospho-D-ribosyl)anthranilate. Reaction R01073.
3. N-(5-Phospho-D-ribosyl)anthranilate <=> 1-(2-Carboxyphenylamino)-1-deoxy-D-ribulose 5-phosphate. Reaction R03509.
4. 1-(2-Carboxyphenylamino)-1-deoxy-D-ribulose 5-phosphate <=> Indoleglycerol phosphate. 1-(2-Carboxyphenylamino)-1-deoxy-D-ribulose 5-phosphate <=> Indoleglycerol phosphate + CO2 + H2O (R03508, EC 4.1.1.48). Catalysed by indole-3-glycerol phosphate synthase: trpC (QOV41_10900).
5. Indoleglycerol phosphate <=> L-Tryptophan. L-Serine + Indoleglycerol phosphate <=> L-Tryptophan + D-Glyceraldehyde 3-phosphate + H2O (R02722, EC 4.2.1.20). Catalysed by tryptophan synthase alpha chain: trpA (QOV41_00545).

Reaction sequence 15
1. beta-D-Glucose 6-phosphate <=> D-Glucono-1,5-lactone 6-phosphate. Reaction R02736 (zwf), as in step 1 of reaction sequence 13.
2. D-Glucono-1,5-lactone 6-phosphate <=> 6-Phospho-D-gluconate. Reaction R02035 (pgl), as in step 2 of reaction sequence 13.
3. 6-Phospho-D-gluconate <=> 2-Dehydro-3-deoxy-6-phospho-D-gluconate. 6-Phospho-D-gluconate <=> 2-Dehydro-3-deoxy-6-phospho-D-gluconate + H2O (R02036, EC 4.2.1.12). Catalysed by phosphogluconate dehydratase: edd (QOV41_16635).
4. 2-Dehydro-3-deoxy-6-phospho-D-gluconate <=> D-Glyceraldehyde 3-phosphate + Pyruvate (R05605, EC 4.1.2.14). Catalysed by 2-dehydro-3-deoxyphosphogluconate aldolase / (4S)-4-hydroxy-2-oxoglutarate aldolase: eda (QOV41_02860).

This pathway is Metabolic pathways - Devosia rhizosphaerae.
KEGG pathway dri01100
Class: Pathway map
